beta-Alanine metabolism in Niastella koreensis
Subsystem of 354356.0 (lanl/friendlyNets), a genome-scale metabolic model of Niastella koreensis. It holds 3 reactions and 4 genes.
The model file names no subsystems; reactions are grouped by the subsystem or pathway that their identifiers have in BiGG, VMH, KEGG or MetaCyc, so a group may be only a fragment of its pathway.

- L-Aspartate + H+ => beta-Alanine + CO2 in the cytosol. L-aspartate 1-carboxy-lyase (beta-alanine-forming) (EC 4.1.1.11, 4.1.1.15), encoded by WP_014217808.1.
- NADH + 2 H+ + beta-Alanine <=> 3-Aminopropanal + H2O + NAD in the cytosol. 3-aminopropanal:NAD+ oxidoreductase (EC 1.2.1.-, 1.2.1.19, 1.2.1.3), encoded by WP_014222746.1 or WP_014219845.1.
- ATP + beta-Alanine + Pantoate => PPi + AMP + 2 H+ + PAN in the cytosol. (R)-Pantoate:beta-alanine ligase (AMP-forming) (EC 6.3.2.1), encoded by WP_014217809.1.